Methylglyoxal Metabolism in an organism or community that the file does not name
Subsystem of 1174_or_mb1_mdr_rdr_dp_mb2_lib_bz_fix (JorgeAEP/JorgeEspejel_MasterThesis), a genome-scale metabolic model of an organism or community that the file does not name. It holds 5 reactions and 13 genes.
The model file names no subsystems; reactions are grouped by the subsystem or pathway that their identifiers have in BiGG, VMH, KEGG or MetaCyc, so a group may be only a fragment of its pathway.

- Aminoacetone + H2O + O2 => Hydrogen peroxide + Methylglyoxal + Ammonium in the cytosol. Aminoacetone:oxygen oxidoreductase(deaminating)(flavin-containing) (EC 1.4.3.21, 1.4.3.4, 1.4.3.6), no gene assigned.
- H+ + Methylglyoxal + NADPH => Acetol cytosol + NADP+ in the cytosol. Aldose reductase (methylglyoxal) (EC 1.1.1.-), encoded by CMLODL_00445 or CMLODL_01343 or CMLODL_01996 or CMLODL_02733 or CMLODL_03172 or CMLODL_03277 or CMLODL_03473 or CMLODL_04342 or CMLODL_04878 or CMLODL_04986.
- H2O + (R)-S-Lactoylglutathione => Reduced glutathione + H+ + D-Lactate in the cytosol. Hydroxyacylglutathione hydrolase (EC 3.1.2.6), encoded by CMLODL_02494 or CMLODL_04410.
- H+ + D-Lactaldehyde + NADH <=> (R)-Propane-1,2-diol + NAD+ in the cytosol. Lacaldehyde reductase (R-propane-1,2-diol forming) (EC 1.1.1.77), encoded by CMLODL_03530.
- Dihydroxyacetone phosphate => Methylglyoxal + Phosphate in the cytosol. Methylglyoxal synthase (EC 4.2.3.3), spontaneous (no gene).

Genes: CMLODL_00445, CMLODL_01343, CMLODL_01996, CMLODL_02733, CMLODL_03172, CMLODL_03277, CMLODL_03473, CMLODL_04342, CMLODL_04878, CMLODL_04986, CMLODL_02494, CMLODL_04410, CMLODL_03530